One subsystem of Generated by homology with MetaCyc database (JunGeng/Microbiota-D3), a genome-scale metabolic model of Parasutterella excrementihominis YIT 11859: 6 reactions and 6 genes.

1. UDP-N-acetylglucosamine acyltransferase, EC 2.3.1.129
   HMA + UDP-N-acetyl-alpha-D-glucosamine -> Acyl carrier protein + UDP-3-O-[(3R)-3-hydroxymyristoyl]-N-acetyl-alpha-D-glucosamine  (system)
   Genes: lpxA

2. UDP-3-O-acyl-N-acetylglucosamine deacetylase, EC 3.5.1.108
   UDP-3-O-[(3R)-3-hydroxymyristoyl]-N-acetyl-alpha-D-glucosamine + H2O -> acetate + UDP-3-O-(3-hydroxymyristoyl)-alpha-D-glucosamine  (system)
   Genes: lpxC

3. UDP-3-O-(3-hydroxymyristoyl)glucosamine N-acyltransferase, EC 2.3.1.191
   HMA + UDP-3-O-(3-hydroxymyristoyl)-alpha-D-glucosamine -> Acyl carrier protein + UDP-2-N,3-O-bis[(3R)-3-hydroxytetradecanoyl]-alpha-D-glucosamine + H+  (system)
   Genes: lpxD

4. UDP-2,3-diacylglucosamine diphosphatase, EC 3.6.1.54
   UDP-2-N,3-O-bis[(3R)-3-hydroxytetradecanoyl]-alpha-D-glucosamine + H2O -> lipid X + 2 H+ + UMP  (system)
   Genes: HMPREF9439_RS00805

5. lipid A disaccharide synthase, EC 2.4.1.182
   lipid X + UDP-2-N,3-O-bis[(3R)-3-hydroxytetradecanoyl]-alpha-D-glucosamine -> lipid A disaccharide (E. coli) + H+ + UDP  (system)
   Genes: lpxB

6. tetraacyldisaccharide 4'-kinase, EC 2.7.1.130
   ATP + lipid A disaccharide (E. coli) -> ADP + lipid IVA + H+  (system)
   Genes: lpxK

Subsystem: lipid IVA biosynthesis